Glyoxylate Metabolism in an organism or community that the file does not name
Subsystem of SRR9219868.asm1 (Gibbons-Lab/2021_microbiome_course_data), a genome-scale metabolic model of an organism or community that the file does not name. It holds 6 reactions and 12 genes.
The model file names no subsystems; reactions are grouped by the subsystem or pathway that their identifiers have in BiGG, VMH, KEGG or MetaCyc, so a group may be only a fragment of its pathway.

- L 4 Hydroxyglutamate semialdehyde + H2O + Nicotinamide adenine dinucleotide ⇌ L erythro 4 Hydroxyglutamate + 2 H+ + Nicotinamide adenine dinucleotide - reduced in the cytosol. 4HGLSD (EC 1.2.1.88), encoded by k141_213_121.
- Dehydroglycine + H2O + H+ → Glyoxylate + Ammonium in the cytosol. Dehydroglycine Hydratase, spontaneous (no gene).
- 2 Glyoxylate + H+ → 2-Hydroxy-3-oxopropanoate + CO2 in the cytosol. Glyoxalate carboligase (EC 4.1.1.47), encoded by k141_158_3 or k141_246_7.
- Glyoxylate + H+ + Nicotinamide adenine dinucleotide - reduced → Glycolate + Nicotinamide adenine dinucleotide in the cytosol. Glycolate dehydrogenase (NAD) (EC 1.1.1.26, 1.1.1.29, 1.1.1.79), encoded by k141_108_17 or k141_213_112 or k141_274_62 or k141_84_27 or (k141_53_44 and k141_53_45) or (k141_53_44 and k141_53_45 and k141_53_46).
- Glyoxylate + H+ + Nicotinamide adenine dinucleotide phosphate - reduced → Glycolate + Nicotinamide adenine dinucleotide phosphate in the cytosol. Glycolate dehydrogenase (NADP) (EC 1.1.1.79), encoded by k141_108_17 or k141_213_112.
- ATP + (R)-Glycerate → 3-Phospho-D-glycerate + ADP + H+ in the cytosol. Glycerate kinase (EC 2.7.1.31), encoded by k141_246_1 or k141_84_26.

Genes: k141_213_121, k141_158_3, k141_246_7, k141_246_1, k141_84_26, k141_108_17, k141_213_112, k141_274_62, k141_84_27, k141_53_44, k141_53_45, k141_53_46